C_beijerinckii_791 (DriesClose/Validation-PaRMMoSaHN): Spodoptera littoralis pheromone biosynthesis
Organism: an organism or community that the file does not name
35 reactions and 8 genes.

1. 3-Hydroxypropionyl-CoA hydro-lyase (rxn02181_c0), EC 4.2.1.116
   3-Hydroxypropanoyl-CoA <-> H2O + Acrylyl-CoA  (cytosol)
   Genes: HFBJIN_01720 or HFBJIN_10555 or HFBJIN_23100

2. myristoyl-CoA:acetylCoA C-myristoyltransferase (rxn02804_c0), EC 2.3.1.9, 2.3.1.16
   Acetyl-CoA + Myristoyl-CoA <-> CoA + 3-Oxopalmitoyl-CoA  (cytosol)
   Genes: HFBJIN_02335 or HFBJIN_18645

3. (S)-3-Hydroxyhexadecanoyl-CoA:NAD+ oxidoreductase (rxn03239_c0), EC 1.1.1.35
   NAD + (S)-3-Hydroxyhexadecanoyl-CoA <-> H+ + NADH + 3-Oxopalmitoyl-CoA  (cytosol)
   Genes: HFBJIN_01740 or HFBJIN_05825 or HFBJIN_19555

4. 3-Hydroxyisopentyl-CoA hydro-lyase (rxn02888_c0), EC 4.2.1.17
   3-Hydroxyisovaleryl-CoA <-> H2O + H+ + Dimethylacryloyl-CoA  (cytosol)
   Genes: HFBJIN_01720 or HFBJIN_10555 or HFBJIN_23100

5. (S)-3-Hydroxydodecanoyl-CoA hydro-lyase (rxn02911_c0), EC 4.2.1.74
   (S)-3-Hydroxydodecanoyl-CoA <-> H2O + (2E)-Dodecenoyl-CoA  (cytosol)
   Genes: HFBJIN_01720 or HFBJIN_10555 or HFBJIN_23100

6. (2S,3S)-3-Hydroxy-2-methylbutanoyl-CoA hydro-liase (rxn02934_c0), EC 4.2.1.17
   2-methyl-3-hydroxy-butyryl-CoA <-> H2O + Tiglyl-CoA  (cytosol)
   Genes: HFBJIN_01720 or HFBJIN_10555 or HFBJIN_23100

7. Enoyl-CoA-hydratase-1 (rxn13450_c0), EC 4.2.1.17
   H2O + H+ + Tiglyl-CoA <-> 3-Hydroxy-2-methyl-butyryl-CoA  (cytosol)
   Genes: HFBJIN_01720 or HFBJIN_10555 or HFBJIN_23100

8. (S)-3-Hydroxyisobutyryl-CoA hydro-lyase (rxn02949_c0), EC 4.2.1.17
   H2O + Methacrylyl-CoA <-> (S)-3-Hydroxyisobutyryl-CoA  (cytosol)
   Genes: HFBJIN_01720 or HFBJIN_10555 or HFBJIN_23100

9. (S)-3-Hydroxyhexadecanoyl-CoA hydro-lyase (rxn03240_c0), EC 4.2.1.74
   (S)-3-Hydroxyhexadecanoyl-CoA <-> H2O + (2E)-Hexadecenoyl-CoA  (cytosol)
   Genes: HFBJIN_01720 or HFBJIN_10555 or HFBJIN_23100

10. (S)-3-Hydroxydodecanoyl-CoA:NAD+ oxidoreductase (rxn03242_c0), EC 1.1.1.35
   NAD + (S)-3-Hydroxydodecanoyl-CoA <-> H+ + NADH + 3-Oxododecanoyl-CoA  (cytosol)
   Genes: HFBJIN_01740 or HFBJIN_05825 or HFBJIN_19555

11. (S)-Hydroxydecanoyl-CoA:NAD+ oxidoreductase (rxn03244_c0), EC 1.1.1.35
   NAD + (S)-Hydroxydecanoyl-CoA <-> H+ + NADH + 3-Oxodecanoyl-CoA  (cytosol)
   Genes: HFBJIN_01740 or HFBJIN_05825 or HFBJIN_19555

12. (S)-Hydroxydecanoyl-CoA hydro-lyase (rxn03245_c0), EC 4.2.1.74
   (S)-Hydroxydecanoyl-CoA <-> H2O + (2E)-Decenoyl-CoA  (cytosol)
   Genes: HFBJIN_01720 or HFBJIN_10555 or HFBJIN_23100

13. (S)-Hydroxyoctanoyl-CoA:NAD+ oxidoreductase (rxn03246_c0), EC 1.1.1.35
   NAD + (S)-Hydroxyoctanoyl-CoA <-> H+ + NADH + 3-Oxooctanoyl-CoA  (cytosol)
   Genes: HFBJIN_01740 or HFBJIN_05825 or HFBJIN_19555

14. (S)-Hydroxyoctanoyl-CoA hydro-lyase (rxn03247_c0), EC 4.2.1.74
   (S)-Hydroxyoctanoyl-CoA <-> H2O + (2E)-Octenoyl-CoA  (cytosol)
   Genes: HFBJIN_01720 or HFBJIN_10555 or HFBJIN_23100

15. (S)-Hydroxyhexanoyl-CoA:NAD+ oxidoreductase (rxn03249_c0), EC 1.1.1.35
   NAD + (S)-Hydroxyhexanoyl-CoA <-> H+ + NADH + 3-Oxohexanoyl-CoA  (cytosol)
   Genes: HFBJIN_01740 or HFBJIN_05825 or HFBJIN_19555

16. (S)-Hydroxyhexanoyl-CoA hydro-lyase (rxn03250_c0), EC 4.2.1.74
   (S)-Hydroxyhexanoyl-CoA <-> H2O + (2E)-Hexenoyl-CoA  (cytosol)
   Genes: HFBJIN_01720 or HFBJIN_10555 or HFBJIN_23100

17. cis-2-Methyl-5-isopropylhexa-2,5-dienoyl-CoA hydro-lyase (rxn04274_c0), EC 4.2.1.17
   H2O + cis-2-Methyl-5-isopropylhexa-2,5-dienoyl-CoA <-> 3-Hydroxy-2,6-dimethyl-5-methylene-heptanoyl-CoA  (cytosol)
   Genes: HFBJIN_01720 or HFBJIN_10555 or HFBJIN_23100

18. trans-2-Methyl-5-isopropylhexa-2,5-dienoyl-CoA hydro-lyase (rxn04275_c0), EC 4.2.1.17
   H2O + trans-2-Methyl-5-isopropylhexa-2,5-dienoyl-CoA <-> 3-Hydroxy-2,6-dimethyl-5-methylene-heptanoyl-CoA  (cytosol)
   Genes: HFBJIN_01720 or HFBJIN_10555 or HFBJIN_23100

19. (3S)-3-hydroxyacyl-CoA hydro-lyase (rxn04751_c0), EC 4.2.1.17
   H2O + 5-Carboxy-2-pentenoyl-CoA <-> H+ + (3S)-3-Hydroxyadipyl-CoA  (cytosol)
   Genes: HFBJIN_01720 or HFBJIN_10555 or HFBJIN_23100

20. (3S)-3-Hydroxyacyl-CoA:NAD+ oxidoreductase (rxn06037_c0), EC 1.1.1.35
   NAD + (S)-3-Hydroxyacyl-CoA <-> H+ + NADH + 3-Oxoacyl-CoA  (cytosol)
   Genes: HFBJIN_01740 or HFBJIN_05825 or HFBJIN_19555

21. (3S)-3-Hydroxyacyl-CoA hydro-lyase (rxn06216_c0), EC 4.2.1.74
   (S)-3-Hydroxyacyl-CoA <-> H2O + trans-2-Enoyl-CoA  (cytosol)
   Genes: HFBJIN_01720 or HFBJIN_10555 or HFBJIN_23100

22. (3R)-3-Hydroxyacyl-CoA hydro-lyase (rxn06347_c0), EC 4.2.1.17
   (R)-3-Hydroxyacyl-CoA <-> H2O + cis-2,3-Dehydroacyl-CoA  (cytosol)
   Genes: HFBJIN_01720 or HFBJIN_10555 or HFBJIN_23100

23. (S)-3-Hydroxytetradecanoyl-CoA:NAD+ oxidoreductase (rxn06777_c0), EC 1.1.1.35
   H+ + NADH + 3-Oxotetradecanoyl-CoA -> NAD + (S)-3-Hydroxytetradecanoyl-CoA  (cytosol)
   Genes: HFBJIN_01740 or HFBJIN_05825 or HFBJIN_19555

24. (S)-3-Hydroxytetradecanoyl-CoA hydro-lyase (rxn03241_c0), EC 4.2.1.74
   (S)-3-Hydroxytetradecanoyl-CoA <-> H2O + (2E)-Tetradecenoyl-CoA  (cytosol)
   Genes: HFBJIN_01720 or HFBJIN_10555 or HFBJIN_23100

25. rxn07679 (rxn07679_c0), EC 4.2.1.74
   3-Hydroxy-OPC8-CoA <-> H2O + trans-2-Enoyl-OPC8-CoA  (cytosol)
   Genes: HFBJIN_01720 or HFBJIN_10555 or HFBJIN_23100

26. rxn07680 (rxn07680_c0), EC 1.1.1.35
   NAD + 3-Hydroxy-OPC8-CoA <-> H+ + NADH + 3-Oxo-OPC8-CoA  (cytosol)
   Genes: HFBJIN_01740 or HFBJIN_05825 or HFBJIN_19555

27. rxn07683 (rxn07683_c0), EC 4.2.1.74
   3-Hydroxy-OPC6-CoA <-> H2O + trans-2-Enoyl-OPC6-CoA  (cytosol)
   Genes: HFBJIN_01720 or HFBJIN_10555 or HFBJIN_23100

28. rxn07684 (rxn07684_c0), EC 1.1.1.35
   NAD + 3-Hydroxy-OPC6-CoA <-> H+ + NADH + 3-Oxo-OPC6-CoA  (cytosol)
   Genes: HFBJIN_01740 or HFBJIN_05825 or HFBJIN_19555

29. rxn07687 (rxn07687_c0), EC 4.2.1.74
   3-Hydroxy-OPC4-CoA <-> H2O + trans-2-Enoyl-OPC4-CoA  (cytosol)
   Genes: HFBJIN_01720 or HFBJIN_10555 or HFBJIN_23100

30. rxn07688 (rxn07688_c0), EC 1.1.1.35
   NAD + 3-Hydroxy-OPC4-CoA <-> H+ + NADH + 3-Oxo-OPC4-CoA  (cytosol)
   Genes: HFBJIN_01740 or HFBJIN_05825 or HFBJIN_19555

31. rxn07726 (rxn07726_c0), EC 1.1.1.35, 1.1.1.211
   NAD + (6Z,9Z,12Z,15Z,18Z,21Z)-3-Hydroxytetracosahexa-6,9,12,15,18,21- enoyl-CoA <-> H+ + NADH + (6Z,9Z,12Z,15Z,18Z,21Z)-3-Oxotetracosahexa-6,9,12,15,18,21-enoyl-CoA  (cytosol)
   Genes: HFBJIN_01740 or HFBJIN_05825 or HFBJIN_19555

32. rxn07742 (rxn07742_c0), EC 1.1.1.35, 1.1.1.211
   NAD + (6Z,9Z,12Z,15Z,18Z)-3-Hydroxytetracosapenta-6,9,12,15,18-enoyl-CoA <-> H+ + NADH + (6Z,9Z,12Z,15Z,18Z)-3-Oxotetracosapenta-6,9,12,15,18-enoyl-CoA  (cytosol)
   Genes: HFBJIN_01740 or HFBJIN_05825 or HFBJIN_19555

33. 3-hydroxy-5-methylhex-4-enoyl-CoA hydro-lyase (rxn07882_c0), EC 4.2.1.17
   H2O + (2E)-5-Methylhexa-2,4-dienoyl-CoA <-> 3-Hydroxy-5-methylhex-4-enoyl-CoA  (cytosol)
   Genes: HFBJIN_01720 or HFBJIN_10555 or HFBJIN_23100

34. 3-hydroxyacyl-CoA dehydratase (3-hydroxyoctadecanoyl-CoA) (rxn08413_c0), EC 4.2.1.17
   (S)-3-Hydroxyoctadecanoyl-CoA <-> H2O + (2E)-Octadecenoyl-CoA  (cytosol)
   Genes: HFBJIN_01720 or HFBJIN_10555 or HFBJIN_23100

35. Enoyl-CoA hydratase (rxn11152_c0), EC 4.2.1.17
   H2O + H+ + Methacrylyl-CoA <-> 3-Hydroxyisobutyryl-CoA  (cytosol)
   Genes: HFBJIN_01720 or HFBJIN_10555 or HFBJIN_23100